Vitamin B6 metabolism in Parafannyhessea umbonata
Subsystem of 604330.0 (lanl/friendlyNets), a genome-scale metabolic model of Parafannyhessea umbonata. It holds 5 reactions and 3 genes.
The model file names no subsystems; reactions are grouped by the subsystem or pathway that their identifiers have in BiGG, VMH, KEGG or MetaCyc, so a group may be only a fragment of its pathway.

1. ATP:pyridoxal 5'-phosphotransferase (rxn00124_c0), EC 2.7.1.35
   Pyridoxal + ATP -> Pyridoxal phosphate + ADP + H+  (cytosol)
   Genes: SDR88729.1

2. O-Phospho-4-hydroxy-L-threonine phospho-lyase (adding water) (rxn03446_c0), EC 4.2.3.1
   4-(Phosphonooxy)-threonine + H2O -> 4-Hydroxy-L-threonine + Phosphate  (cytosol)
   Genes: SDR76537.1

3. ATP:pyridoxine 5'-phosphotransferase (rxn01396_c0), EC 2.7.1.-, 2.7.1.35
   Pyridoxol + ATP -> Pyridoxine phosphate + ADP + H+  (cytosol)
   Genes: SDR88729.1

4. ATP:pyridoxal 5'-phosphotransferase (rxn01807_c0), EC 2.7.1.35
   PM + ATP -> Pyridoxamine phosphate + ADP + H+  (cytosol)
   Genes: SDR88729.1

5. O-Phospho-4-hydroxy-L-threonine:2-oxoglutarate aminotransferase (rxn03445_c0), EC 2.6.1.52
   2-Oxoglutarate + 4-(Phosphonooxy)-threonine <-> 2-Oxo-3-hydroxy-4-phosphobutanoate + L-Glutamate  (cytosol)
   Genes: SDR67131.1

Genes: SDR88729.1, SDR76537.1, SDR67131.1